Degradation of aromatic compounds - Streptococcus pneumoniae D39 (virulent serotype 2)
KEGG pathway spd01220
Organism: Streptococcus pneumoniae D39 (virulent serotype 2) (Prokaryotes > Bacteria > Bacilli > Streptococcus)
The steps and any description are KEGG's general ones. This genome's genes are matched to them by orthology.
Class: Pathway map

## Reactions
Catechol => 2-Hydroxymuconate semialdehyde. Catechol + Oxygen <=> 2-Hydroxymuconate semialdehyde (R00816, EC 1.13.11.2). Catalysed by catechol 2,3-dioxygenase: SPD_0072.
2-Hydroxymuconate <=> gamma-Oxalocrotonate (R03966, EC 5.3.2.6). Catalysed by 4-oxalocrotonate tautomerase: xylH (SPD_0903).
Acetaldehyde => Acetyl-CoA. Acetaldehyde + CoA + NAD+ <=> Acetyl-CoA + NADH + H+ (R00228, EC 1.2.1.10). Catalysed by acetaldehyde dehydrogenase / alcohol dehydrogenase: SPD_1834.
4-Methylcatechol => 2-Hydroxy-5-methyl-cis,cis-muconic semialdehyde. 4-Methylcatechol + Oxygen <=> 2-Hydroxy-5-methyl-cis,cis-muconic semialdehyde (R05295, EC 1.13.11.2). Catalysed by catechol 2,3-dioxygenase: SPD_0072.
2-Hydroxy-5-methyl-cis,cis-muconate <=> 2-Oxo-5-methyl-cis-muconate (R05389, EC 5.3.2.6). Catalysed by 4-oxalocrotonate tautomerase: xylH.
2,3-Dihydroxytoluene => 2-Hydroxy-6-keto-2,4-heptadienoate. 2,3-Dihydroxytoluene + Oxygen <=> 2-Hydroxy-6-keto-2,4-heptadienoate (R04089, EC 1.13.11.2). Catalysed by catechol 2,3-dioxygenase: SPD_0072.
3-Vinylcatechol => 2-Hydroxy-6-oxoocta-2,4,7-trienoate. 3-Vinylcatechol + Oxygen <=> 2-Hydroxy-6-oxoocta-2,4,7-trienoate (R05404, EC 1.13.11.2). Catalysed by catechol 2,3-dioxygenase: SPD_0072.
1-Hydroxymethylnaphthalene => 1-Naphthaldehyde. 1-Hydroxymethylnaphthalene + NAD+ <=> 1-Naphthaldehyde + NADH + H+ (R06917, EC 1.1.1.1). Catalysed by acetaldehyde dehydrogenase / alcohol dehydrogenase: SPD_1834; alcohol dehydrogenase, propanol-preferring: SPD_0265.
(2-Naphthyl)methanol => 2-Naphthaldehyde. (2-Naphthyl)methanol + NAD+ <=> 2-Naphthaldehyde + NADH + H+ (R06927, EC 1.1.1.1). Catalysed by acetaldehyde dehydrogenase / alcohol dehydrogenase: SPD_1834; alcohol dehydrogenase, propanol-preferring: SPD_0265.
